Pyruvate metabolism in Pseudomonas fluorescens
Subsystem of Pseudomonas_fluorescens_SBW25_SEED_model (auz107/DS_Lab), a genome-scale metabolic model of Pseudomonas fluorescens. It holds 10 reactions and 11 genes.
The model file names no subsystems; reactions are grouped by the subsystem or pathway that their identifiers have in BiGG, VMH, KEGG or MetaCyc, so a group may be only a fragment of its pathway.

reaction | equation | compartment | EC | gene rule | PMID
S Lactoylglutathione methylglyoxal lyase isomerizing | (R)-S-Lactoylglutathione ⇌ 2-Oxopropanal + GSH | cytosol_0 | 4.4.1.5 | kb|g.392.peg.2884 | -
L-Malate glyoxylate-lyase (CoA-acetylating) | Acetyl-CoA + H2O + Glyoxalate → CoA + H+ + L-Malate | cytosol_0 | 2.3.3.9 | kb|g.392.peg.5995 | -
(S)-Malate:NADP+ oxidoreductase(oxaloacetate-decarboxylating) | NADP + L-Malate → Pyruvate + NADPH + CO2 | cytosol_0 | 4.1.1.3 | kb|g.392.peg.5838 | -
Lactate ferricytochrome c 2 oxidoreductase | D-Lactate + 2 Cytochrome c3+ ⇌ Pyruvate + 2 Cytochrome c2+ + 2 H+ | cytosol_0 | 1.1.2.5 | kb|g.392.peg.3869 | -
ATP:pyruvate,water phosphotransferase | Pyruvate + H2O + ATP → Phosphoenolpyruvate + AMP + H+ + Phosphate | cytosol_0 | 2.7.9.2 | kb|g.392.peg.4711 | -
Orthophosphate:oxaloacetate carboxyl-lyase (phosphorylating) | Oxaloacetate + 2 H+ + Phosphate ⇌ Phosphoenolpyruvate + H2O + CO2 | cytosol_0 | 4.1.1.31 | kb|g.392.peg.614 | -
(S)-Lactate:ferricytochrome-c 2-oxidoreductase | L-Lactate + 2 Cytochrome c3+ ⇌ Pyruvate + 2 Cytochrome c2+ + 2 H+ | cytosol_0 | 1.1.2.3 | kb|g.392.peg.3945 or kb|g.392.peg.3392 | -
Lactate NAD oxidoreductase | NAD + D-Lactate ⇌ Pyruvate + NADH + H+ | cytosol_0 | 1.1.1.28 | kb|g.392.peg.3869 | -
(S)-Malate:(acceptor) oxidoreductase | FAD + L-Malate ⇌ FADH2 + Oxaloacetate | cytosol_0 | 1.1.99.16 | kb|g.392.peg.733 or kb|g.392.peg.973 | -
S-(2-Hydroxyacyl)glutathione hydrolase | (R)-S-Lactoylglutathione + H2O → D-Lactate + H+ + GSH | cytosol_0 | 3.1.2.6 | kb|g.392.peg.2108 | -